One subsystem of bin50_IDBA_re-assembly_contigs.fa_assembly.RAST.mdl (vicru93/Community-scale-metabolic-modelling-in-AD), a genome-scale metabolic model of an organism or community that the file does not name: 4 reactions and 4 genes.
The model file names no subsystems; reactions are grouped by the subsystem or pathway that their identifiers have in BiGG, VMH, KEGG or MetaCyc, so a group may be only a fragment of its pathway.

- CoA + apo-ACP ⇌ Adenosine 3-5-bisphosphate + ACP in the cytosol. CoA:apo-[acyl-carrier-protein] pantetheinephosphotransferase (EC 2.7.8.7, 2.7.8.-), encoded by bin50_IDBA_re-assembly_contigs.fa_assembly.RAST.CDS.56_mRNA and bin50_IDBA_re-assembly_contigs.fa_assembly.RAST.CDS.56.
- NADPH + H+ + ALCTT → NADP + 2,3-Dihydroxy-isovalerate in the cytosol. 2,3-Dihydroxy-3-methylbutanoate:NADP+ oxidoreductase (isomerizing) (EC 1.1.1.86), no gene assigned.
- 2,3-Dihydroxy-isovalerate → H2O + 3-Methyl-2-oxobutanoate in the cytosol. 2,3-Dihydroxy-3-methylbutanoate hydro-lyase (EC 4.2.1.9), no gene assigned.
- H2O + 3-Methyl-2-oxobutanoate + 5-10-Methylenetetrahydrofolate ⇌ Tetrahydrofolate + 2-Dehydropantoate in the cytosol. 5,10-Methylenetetrahydrofolate:3-methyl-2-oxobutanoate hydroxymethyltransferase (EC 2.1.2.11), encoded by bin50_IDBA_re-assembly_contigs.fa_assembly.RAST.CDS.822_mRNA and bin50_IDBA_re-assembly_contigs.fa_assembly.RAST.CDS.822.

Subsystem: Pantothenate and CoA biosynthesis